Cofactor and Prosthetic Group Metabolism in an organism or community that the file does not name
Subsystem of SRR9274755.asm1 (Gibbons-Lab/2021_microbiome_course_data), a genome-scale metabolic model of an organism or community that the file does not name. It holds 22 reactions and 24 genes.
The model file names no subsystems; reactions are grouped by the subsystem or pathway that their identifiers have in BiGG, VMH, KEGG or MetaCyc, so a group may be only a fragment of its pathway.

- GTP + 3 H2O -> 2 5 Diamino 6 hydroxy 4 5 phosphoribosylamino pyrimidine + Formate + 2 H+ + Diphosphate in the cytosol. GTP cyclohydrolase II, encoded by k141_95_9.
- ATP + GTP -> AMP + Guanosine 3'-diphosphate 5'-triphosphate + H+ in the cytosol. ATP:GTP 3'-diphosphotransferase (EC 2.7.6.5), encoded by k141_29_61.
- 6-hydroxymethyl dihydropterin + ATP -> 6-hydroxymethyl-dihydropterin pyrophosphate + AMP + H+ in the cytosol. 6-hydroxymethyl-dihydropterin pyrophosphokinase, encoded by k141_45_73.
- Nicotinate D-ribonucleoside + Phosphate <-> Nicotinate + Alpha-D-Ribose 1-phosphate + H+ in the cytosol. Nucleotide phosphatase, encoded by k141_96_14.
- Phosphate + N Ribosylnicotinamide <-> Nicotinamide + Alpha-D-Ribose 1-phosphate + H+ in the cytosol. Purine-nucleoside phosphorylase, encoded by k141_96_14.
- Beta-Alanine + ATP + (R)-Pantoate -> AMP + (R)-Pantothenate + Diphosphate + H+ in the cytosol. Pantothenate synthase, encoded by k141_38_133.
- ATP + (R)-Pantothenate -> D-4'-Phosphopantothenate + ADP + H+ in the cytosol. Pantothenate kinase, encoded by k141_93_86.
- D-4'-Phosphopantothenate + CTP + L-Cysteine -> N-((R)-4-Phosphopantothenoyl)-L-cysteine + CMP + Diphosphate + H+ in the cytosol. Phosphopantothenate-cysteine ligase, encoded by k141_38_124.
- ATP + Pyridoxal -> ADP + Pyridoxal 5'-phosphate + H+ in the cytosol. Pyridoxal kinase, encoded by k141_34_8.
- ATP + Riboflavin C17H20N4O6 -> ADP + FMN C17H19N4O9P + H+ in the cytosol. Riboflavin kinase, encoded by k141_79_114.
- ATP + FMN C17H19N4O9P + H+ -> FAD + Diphosphate in the cytosol. FMN adenylyltransferase, encoded by k141_79_114.
- 4-(1-D-Ribitylamino)-5-aminouracil + 3,4-dihydroxy-2-butanone 4-phosphate -> 6,7-Dimethyl-8-(1-D-ribityl)lumazine + 2 H2O + Phosphate in the cytosol. Riboflavin synthase, encoded by k141_68_9.
- Fe2+ + Staphyloferrin A <-> Iron bound extracellular staphyloferrin A in the extracellular space. Staphyloferrin A Mediated Iron Acquisition, encoded by k141_112_181.
- Fe2+ + Staphyloferrin B <-> Iron bound extracellular staphyloferrin B in the extracellular space. Staphyloferrin B Mediated Iron Acquisition, encoded by k141_112_181.
- 2 Superoxide anion + 2 H+ -> Hydrogen peroxide + O2 in the cytosol. Superoxide dismutase, encoded by k141_105_12.
- Hydrogen peroxide + Reduced thioredoxin -> 2 H2O + Oxidized thioredoxin in the cytosol. Hydrogen peroxide reductase (thioredoxin) (EC 1.11.1.15, 1.11.1.16), encoded by k141_119_82 or k141_12_13 or k141_17_24 or (k141_111_50 and k141_111_59) or (k141_111_50 and k141_119_82) or (k141_111_50 and k141_40_153) or (k141_119_82 and k141_12_13) or (k141_119_82 and k141_17_24) or (k141_12_13 and k141_17_24) or (k141_119_82 and k141_17_23 and k141_17_24) or (k141_17_23 and k141_17_24 and k141_40_153).
- ATP + L-Cysteine + 1-deoxy-D-xylulose 5-phosphate + L-Tyrosine -> 4-Hydroxy-benzyl alcohol + 4-Methyl-5-(2-phosphoethyl)-thiazole + L-Alanine + AMP + CO2 + H2O + Diphosphate + H+ in the cytosol. Thiazole phosphate synthesis, encoded by k141_40_71.
- GcvH N6-(lipoyl)lysine + Glycine + H+ -> CO2 + S-Aminomethyldihydrolipoylprotein (gcvH) in the cytosol. Glycine-cleavage complex, encoded by k141_116_12 and k141_62_23.
- S-Aminomethyldihydrolipoylprotein (gcvH) + 5,6,7,8-Tetrahydrofolate -> Dihydrolipolprotein (gcvH) + 5,10-Methylenetetrahydrofolate + Ammonium in the cytosol. Glycine cleavage complex, encoded by k141_62_23 and k141_93_70.
- Dihydrolipolprotein (gcvH) + NAD+ <-> GcvH N6-(lipoyl)lysine + H+ + NADH in the cytosol. Glycine-cleavage complex, encoded by k141_62_23.
- N-Lipoyl gcvh-L protein + NAD+ -> N-Lipoyl ADP-ribose gcvh-L protein + Nicotinamide in the cytosol. GcvH-L complex ADP ribosylation, no gene assigned.
- N-Lipoyl ADP-ribose gcvh-L protein + H2O -> ADPribose + N-Lipoyl gcvh-L protein + H+ in the cytosol. GcvH-L complex reverse ADP ribosylation, encoded by k141_30_29.